One subsystem of EMBL GEMs Bacillus pseudofirmus OF4, a genome-scale metabolic model of Bacillus pseudofirmus OF4: 3 reactions and 4 genes.
The model file names no subsystems; reactions are grouped by the subsystem or pathway that their identifiers have in BiGG, VMH, KEGG or MetaCyc, so a group may be only a fragment of its pathway.

1. Glycerate kinase, EC 2.7.1.31
   ATP + (R)-Glycerate => 3-Phospho-D-glycerate + ADP + H+  (cytosol)
   Genes: WP_012957289.1

2. Glycolate dehydrogenase (NAD), EC 1.1.1.79
   Glyoxylate + H+ + Nicotinamide adenine dinucleotide - reduced => Glycolate + Nicotinamide adenine dinucleotide  (cytosol)
   Genes: WP_012958627.1 or WP_012960184.1 or WP_012961208.1

3. Glycolate dehydrogenase (NADP), EC 1.1.1.79
   Glyoxylate + H+ + Nicotinamide adenine dinucleotide phosphate - reduced => Glycolate + Nicotinamide adenine dinucleotide phosphate  (cytosol)
   Genes: WP_012958627.1 or WP_012960184.1 or WP_012961208.1

Subsystem: Glyoxylate Metabolism